Ubiquinone Biosynthesis in Candidatus Pelagibacter ubique HTCC1062
Subsystem of Pelagibacter ubique HTCC1062 SEED model (ModelSEED/ProjectNotebooks), a genome-scale metabolic model of Candidatus Pelagibacter ubique HTCC1062. It holds 6 reactions and 6 genes.

1. rxn03394, EC 1.14.13.-
   NADPH + O2 + H+ + 2-Octaprenylphenol → H2O + NADP + 2-Octaprenyl-6-hydroxyphenol  (cytosol)
   Genes: peg.513

2. 2-octaprenyl-6-hydroxyphenol methylase, EC 2.1.1.64
   S-Adenosyl-L-methionine + 2-Octaprenyl-6-hydroxyphenol ⇌ S-Adenosyl-homocysteine + H+ + 2-Octaprenyl-6-methoxyphenol  (cytosol)
   Genes: peg.880

3. 2-octaprenyl-6-methoxyphenol hydroxylase
   O2 + 2-Octaprenyl-6-methoxyphenol → H2O + 2-Octaprenyl-6-methoxy-1,4-benzoquinone  (cytosol)
   Genes: peg.197

4. rxn03397, EC 2.1.1.-
   S-Adenosyl-L-methionine + 2-Octaprenyl-6-methoxy-1,4-benzoquinone → S-Adenosyl-homocysteine + H+ + 2-Octaprenyl-3-methyl-6-methoxy-1,4-benzoquinone  (cytosol)
   Genes: peg.514

5. 2-Octaprenyl-3-methyl-6-methoxy-1,4-benzoquinone ,NADPH2:oxygen, EC 1.14.13.-
   NADPH + O2 + 2-Octaprenyl-3-methyl-6-methoxy-1,4-benzoquinone → H2O + NADP + 2-Octaprenyl-3-methyl-5-hydroxy-6-methoxy-1,4-benzoquinone  (cytosol)
   Genes: peg.527

6. Hydroxybenzoate octaprenyltransferase, EC 2.5.1.-
   4-Hydroxybenzoate + Farnesylfarnesylgeraniol → PPi + 3-Octaprenyl-4-hydroxybenzoate  (cytosol)
   Genes: peg.862